AGORA2 Escherichia coli 90 2281: Glycine, serine, alanine, and threonine metabolism
Organism: Escherichia coli 90 2281
21 reactions and 32 genes.

reaction | equation | compartment | EC | gene rule | PMID
aspartate kinase, irreversible | L-aspartate + ATP => 4-Phospho-L-aspartate + ADP | cytosol | - | 1005402.3.244.peg or 1005402.3.4905.peg or 1005402.3.4989.peg | -
aspartate-semialdehyde dehydrogenase | L-Aspartate 4-semialdehyde + NADP+ + phosphate <=> 4-Phospho-L-aspartate + H+ + NADPH | cytosol | 1.2.1.11 | 1005402.3.4284_2.peg | -
choline dehydrogenase | Choline + NAD+ => betaine aldehyde + H+ + NADH | cytosol | 1.1.1.-, 1.1.1.1 | BC09_RS21890 or (BC09_RS13925 or BC09_RS14790 or BC09_RS21790 or BC09_RS03505 or BC09_RS00015) | -
betaine-aldehyde dehydrogenase | betaine aldehyde + H2O + NAD+ => glycine betaine + 2 H+ + NADH | cytosol | 1.2.1.8 | BC09_RS21885 | -
betaine-aldehyde dehydrogenase | betaine aldehyde + H2O + NADP+ => glycine betaine + 2 H+ + NADPH | cytosol | 1.2.1.8 | BC09_RS21885 | -
homoserine dehydrogenase (NADH) | L-homoserine + NAD+ <=> L-Aspartate 4-semialdehyde + H+ + NADH | cytosol | 1.1.1.3 | 1005402.3.244_1.peg or 1005402.3.4905_1.peg | -
homoserine dehydrogenase (NADPH) | L-homoserine + NADP+ <=> L-Aspartate 4-semialdehyde + H+ + NADPH | cytosol | 1.1.1.3 | 1005402.3.244.peg or 1005402.3.4905.peg | -
homoserine kinase | ATP + L-homoserine => ADP + H+ + O-phosphonato-L-homoserine(2-) | cytosol | 2.7.1.39 | 1005402.3.245_6.peg | -
Threonine Synthase | H2O + O-phosphonato-L-homoserine(2-) => phosphate + L-threonine | cytosol | 4.2.3.1 | 1005402.3.246.peg | -
Threonine aldolase | L-threonine => Acetaldehyde + Glycine | cytosol | - | 1005402.3.1230.peg | -
glycine-cleavage complex | Glycine + H+ + Lipoylprotein => S-Aminomethyldihydrolipoylprotein + CO2 | cytosol | 1.4.4.2 | BC09_RS06910 | -
glycine cleavage complex | S-Aminomethyldihydrolipoylprotein + 5,6,7,8-Tetrahydrofolate => Dihydrolipolprotein + 5,10-Methylenetetrahydrofolate + Ammonium | cytosol | 2.1.2.10 | (BC09_RS06905 and BC09_RS06900) or (WP_001028610.1 or BC09_RS08830) | -
glycine-cleavage complex | Dihydrolipolprotein + NAD+ => H+ + Lipoylprotein + NADH | cytosol | 1.8.1.4 | BC09_RS22995 or (BC09_RS06910 and BC09_RS06905) or (BC09_RS06905 and unknown genes | -
Glycine Hydroxymethyltransferase, Reversible | L-serine + 5,6,7,8-Tetrahydrofolate <=> Glycine + H2O + 5,10-Methylenetetrahydrofolate | cytosol | 2.1.2.1 | 1005402.3.3398.peg | -
glycine C-acetyltransferase | Acetyl-CoA + Glycine <=> L-2-amino-3-oxobutanoic acid + CoA | cytosol | 2.3.1.29 | 1005402.3.4525_4.peg | -
L-threonine dehydrogenase | NAD+ + L-threonine => L-2-amino-3-oxobutanoic acid + H+ + NADH | cytosol | 1.1.1.103 | 1005402.3.4524.peg | -
L-Threonine Deaminase | L-threonine => 2-Oxobutanoate + Ammonium | cytosol | 4.3.1.19 | 1005402.3.3989_2.peg or 1005402.3.4726_3.peg | -
O-carbamoyl-L-serine ammonia-lyase (decarboxylating; pyruvate-forming) | H2O + H+ + O-Carbamoyl-L-serine <=> CO2 + 2 Ammonium + Pyruvate | cytosol | - | WP_000626399.1 | -
Phosphoserine Transaminase | 3-phosphonatooxypyruvate(3-) + L-glutamate => 2-Oxoglutarate + O-Phospho-L-serine | cytosol | 2.6.1.52 | 1005402.3.1258_2.peg | -
Phosphoserine Phosphatase (L-Serine) | H2O + O-Phospho-L-serine => phosphate + L-serine | cytosol | 3.1.3.3 | 1005402.3.227_4.peg | -
d_Serine deaminase | D-serine => Ammonium + Pyruvate | cytosol | 4.3.1.18 | BC09_RS09445 or WP_000426437.1 | -